SRR9205826.asm1 (Gibbons-Lab/2021_microbiome_course_data): Membrane Lipid Metabolism
Organism: an organism or community that the file does not name
29 reactions and 14 genes.
The model file names no subsystems; reactions are grouped by the subsystem or pathway that their identifiers have in BiGG, VMH, KEGG or MetaCyc, so a group may be only a fragment of its pathway.

1. Acetyl-CoA C-acetyltransferase (ACACT1r), EC 2.3.1.9
   2 Acetyl-CoA <=> Acetoacetyl-CoA + CoA  (cytosol)
   Rhea 21036, 21037; KEGG R00238; MetaNetX MNXR95194

2. Acetyl-CoA carboxylase (ACCOAC), EC 6.4.1.2
   Acetyl-CoA + ATP + Bicarbonate => ADP + H+ + Malonyl CoA + Phosphate  (cytosol)
   Genes: k141_103_8 or k141_27_4 or k141_27_5 or k141_75_53 or (k141_103_6 and k141_103_8) or (k141_103_8 and k141_107_22) or (k141_103_8 and k141_107_41) or (k141_103_8 and k141_27_6) or (k141_107_22 and k141_27_5) or (k141_103_6 and k141_103_8 and k141_107_41)
   Rhea 11308, 11309; KEGG R00742; MetaNetX MNXR95219

3. Malonyl-CoA-ACP transacylase (MCOATA), EC 2.3.1.-, 2.3.1.0, 2.3.1.39, 2.3.1.85, 2.3.1.86
   Acyl carrier protein + Malonyl CoA <=> CoA + Malonyl-[acyl-carrier protein]  (cytosol)
   Genes: k141_93_97 or (k141_67_11 and k141_93_97)
   KEGG R01626; MetaNetX MNXR101421

4. Acyl-CoA dehydrogenase (hexanoyl-CoA) (ACOAD2f), EC 1.3.99.3
   FAD + Hexanoyl-CoA (n-C6:0CoA) <=> FADH2 + Trans-Hex-2-enoyl-CoA  (cytosol)
   Genes: k141_84_24
   MetaNetX MNXR95303

5. 3-hydroxyacyl-CoA dehydratase (3-hydroxyhexanoyl-CoA) (ECOAH2), EC 4.2.1.17, 4.2.1.74
   (S)-3-Hydroxyhexanoyl-CoA <=> H2O + Trans-Hex-2-enoyl-CoA  (cytosol)
   Genes: k141_16_39
   Rhea 30547, 30548; KEGG R04749; MetaNetX MNXR97886

6. Acyl-CoA dehydrogenase (octanoyl-CoA) (ACOAD3f), EC 1.3.3.6, 1.3.8.7, 1.3.8.8, 1.3.99.-, 1.3.99.3
   FAD + Octanoyl-CoA (n-C8:0CoA) <=> FADH2 + Trans-Oct-2-enoyl-CoA  (cytosol)
   Genes: k141_84_24
   Rhea 30943, 30944; KEGG R03777; MetaNetX MNXR95304

7. 3-hydroxyacyl-CoA dehydratase (3-hydroxyoctanoyl-CoA) (ECOAH3), EC 4.2.1.17, 4.2.1.74
   (S)-3-Hydroxyoctanoyl-CoA <=> H2O + Trans-Oct-2-enoyl-CoA  (cytosol)
   Genes: k141_16_39
   Rhea 31199, 31200; KEGG R04746; MetaNetX MNXR97888

8. Acyl-CoA dehydrogenase (decanoyl-CoA) (ACOAD4f), EC 1.3.99.3
   Decanoyl-CoA (n-C10:0CoA) + FAD <=> Trans-Dec-2-enoyl-CoA + FADH2  (cytosol)
   Genes: k141_84_24
   MetaNetX MNXR95298

9. 3-hydroxyacyl-CoA dehydratase (3-hydroxydecanoyl-CoA) (ECOAH4), EC 4.2.1.17, 4.2.1.74
   (S)-3-Hydroxydecanoyl-CoA <=> Trans-Dec-2-enoyl-CoA + H2O  (cytosol)
   Genes: k141_16_39
   Rhea 31191, 31192; KEGG R04744; MetaNetX MNXR97889

10. Acyl-CoA dehydrogenase (dodecanoyl-CoA) (ACOAD5f), EC 1.3.3.6, 1.3.8.7, 1.3.8.8, 1.3.99.-, 1.3.99.3
   Dodecanoyl-CoA (n-C12:0CoA) + FAD <=> Trans-Dodec-2-enoyl-CoA + FADH2  (cytosol)
   Genes: k141_84_24
   Rhea 31039, 31040; KEGG R03857; MetaNetX MNXR95299

11. 3-hydroxyacyl-CoA dehydratase (3-hydroxydodecanoyl-CoA) (ECOAH5), EC 4.2.1.17, 4.2.1.74
   (S)-3-Hydroxydodecanoyl-CoA <=> Trans-Dodec-2-enoyl-CoA + H2O  (cytosol)
   Genes: k141_16_39
   Rhea 31075, 31076; KEGG R04170; MetaNetX MNXR97890

12. Acyl-CoA dehydrogenase (tetradecanoyl-CoA) (ACOAD6f), EC 1.3.3.6, 1.3.8.7, 1.3.8.8, 1.3.8.9, 1.3.99.-, 1.3.99.3
   FAD + Tetradecanoyl-CoA (n-C14:0CoA) <=> FADH2 + Trans-Tetradec-2-enoyl-CoA  (cytosol)
   Genes: k141_84_24
   Rhea 28358, 28359; KEGG R03990; MetaNetX MNXR95300

13. 3-cis-2-trans-enoyl-CoA isomerase (CTECOAI6), EC 5.3.3.8
   Tetradecenoyl-CoA (n-C14:1CoA) <=> Trans-Tetradec-2-enoyl-CoA  (cytosol)
   Genes: k141_16_39
   MetaNetX MNXR96940

14. 3-hydroxyacyl-CoA dehydratase (3-hydroxytetradecanoyl-CoA) (ECOAH6), EC 4.2.1.17, 4.2.1.74
   (S)-3-Hydroxytetradecanoyl-CoA <=> H2O + Trans-Tetradec-2-enoyl-CoA  (cytosol)
   Genes: k141_16_39
   Rhea 31171, 31172; KEGG R04740; MetaNetX MNXR97891

15. Acyl-CoA dehydrogenase (hexadecanoyl-CoA) (ACOAD7f), EC 1.3.3.6, 1.3.8.7, 1.3.8.8, 1.3.8.9, 1.3.99.-, 1.3.99.3
   FAD + Palmitoyl-CoA (n-C16:0CoA) <=> FADH2 + Trans-Hexadec-2-enoyl-CoA  (cytosol)
   Genes: k141_84_24
   Rhea 30747, 30748; KEGG R01279; MetaNetX MNXR95301

16. 3-cis-2-trans-enoyl-CoA isomerase (CTECOAI7), EC 5.3.3.8
   Hexadecenoyl-CoA (n-C16:1CoA) <=> Trans-Hexadec-2-enoyl-CoA  (cytosol)
   Genes: k141_16_39
   MetaNetX MNXR96941

17. 3-hydroxyacyl-CoA dehydratase (3-hydroxyhexadecanoyl-CoA) (ECOAH7), EC 4.2.1.17, 4.2.1.74
   (S)-3-Hydroxyhexadecanoyl-CoA <=> H2O + Trans-Hexadec-2-enoyl-CoA  (cytosol)
   Genes: k141_16_39
   Rhea 31163, 31164; KEGG R04738; MetaNetX MNXR97892

18. Acyl-CoA dehydrogenase (octadecanoyl-CoA) (ACOAD8f)
   FAD + Stearoyl-CoA (n-C18:0CoA) <=> FADH2 + Trans-Octadec-2-enoyl-CoA  (cytosol)
   Genes: k141_84_24
   Rhea 40843, 40844; MetaNetX MNXR95317

19. 3-cis-2-trans-enoyl-CoA isomerase (CTECOAI8), EC 5.3.3.8
   Octadecenoyl-CoA (n-C18:1CoA) <=> Trans-Octadec-2-enoyl-CoA  (cytosol)
   Genes: k141_16_39
   MetaNetX MNXR96942

20. 3-hydroxyacyl-CoA dehydratase (3-hydroxyoctadecanoyl-CoA) (ECOAH8), EC 4.2.1.134, 4.2.1.17
   (S)-3-Hydroxyoctadecanoyl-CoA <=> H2O + Trans-Octadec-2-enoyl-CoA  (cytosol)
   Genes: k141_16_39
   MetaNetX MNXR97893

21. 3-hydroxyacyl-CoA dehydratase (3-hydroxybutanoyl-CoA) (ECOAH1), EC 4.2.1.150, 4.2.1.17, 4.2.1.55
   (S)-3-Hydroxybutanoyl-CoA <=> Crotonoyl-CoA + H2O  (cytosol)
   Genes: k141_16_39
   Rhea 26558, 26559; KEGG R03026; MetaNetX MNXR97883

22. Acyl-CoA dehydrogenase (butanoyl-CoA) (ACOAD1fr)
   Crotonoyl-CoA + FADH2 => Butanoyl-CoA + FAD  (cytosol)
   Genes: k141_84_24 or k141_84_25 or k141_84_26

23. Acetyl-CoA C-acyltransferase (butanoyl-CoA) (r) (ACACT2r), EC 2.3.1.16, 2.3.1.9
   Acetyl-CoA + Butanoyl-CoA <=> 3-Oxohexanoyl-CoA + CoA  (cytosol)
   Rhea 31111, 31112; KEGG R01177; MetaNetX MNXR95196

24. Acyl-CoA dehydrogenase (butanoyl-CoA) (ACOAD1f), EC 1.3.3.6, 1.3.8.1, 1.3.8.7, 1.3.99.-, 1.3.99.3
   Butanoyl-CoA + FAD => Crotonoyl-CoA + FADH2  (cytosol)
   Genes: k141_84_24
   Rhea 24004, 24005; KEGG R01175; MetaNetX MNXR95302

25. Acetyl-CoA C-acyltransferase (3-oxovaleryl-CoA) (VCACT)
   Acetyl-CoA + Propanoyl-CoA <=> 3-Ocopentanoyl-CoA + CoA  (cytosol)
   MetaNetX MNXR105195

26. 3-hydroxyacyl-CoA dehydrogenase (3-hydroxyacyl-CoA dehydrogenase (3-oxovaleryl-CoA)) (HVCD)
   3-Ocopentanoyl-CoA + H+ + NADH <=> 3-Hydroxypentoyl-CoA + NAD+  (cytosol)
   MetaNetX MNXR100745

27. 3-hydroxyacyl-CoA dehydratase (3-hydroxypentanoyl-CoA) (VECOAH)
   3-Hydroxypentoyl-CoA <=> H2O + Pent-2-enoyl-CoA  (cytosol)
   Genes: k141_16_39
   MetaNetX MNXR105198

28. 3-hydroxyacyl-CoA dehydrogenase (3-oxooctadecanoyl-CoA), peroxisomal (HACD8), EC 1.1.1.35
   3-Oxooctadecanoyl-CoA + H+ + NADH <=> (S)-3-Hydroxyoctadecanoyl-CoA + NAD+  (cytosol)
   MetaNetX MNXR100549

29. 3-hydroxyacyl-CoA dehydrogenase (3-oxooctadecanoyl-CoA) (HACD8i), EC 1.1.1.35
   (S)-3-Hydroxyoctadecanoyl-CoA + NAD+ => 3-Oxooctadecanoyl-CoA + H+ + NADH  (cytosol)
   Genes: k141_16_39
   MetaNetX MNXR100549

Genes: k141_103_8, k141_27_4, k141_27_5, k141_75_53, k141_103_6, k141_107_22, k141_107_41, k141_27_6, k141_84_24, k141_84_25, k141_84_26, k141_16_39, k141_93_97, k141_67_11